One subsystem of Rectum.out.p_ctg.gfa.seq.fa.len.circular.fa.058 (ParkinsonLab/ChickenGIT_modeling), a genome-scale metabolic model of an organism or community that the file does not name: 21 reactions and 7 genes.

reaction | equation | compartment | EC | gene rule | PMID
ATP:acetate phosphotransferase | ATP + Acetate ⇌ ADP + Acetylphosphate | cytosol | 2.7.2.1 | Rectum_out_p_ctg_gfa_seq_fa_len_circular_688730_689917 or Rectum_out_p_ctg_gfa_seq_fa_len_circular_690067_691245 | -
acetyl-CoA:phosphate acetyltransferase | Phosphate + Acetyl-CoA ⇌ CoA + Acetylphosphate | cytosol | 2.3.1.8 | Rectum_out_p_ctg_gfa_seq_fa_len_circular_687720_688715 | -
Ethanol:NAD+ oxidoreductase | NAD + Ethanol ⇌ H+ + NADH + Acetaldehyde | cytosol | 1.1.1.1 | Rectum_out_p_ctg_gfa_seq_fa_len_circular_1407801_1405201 | -
acetaldehyde:NAD+ oxidoreductase (CoA-acetylating) | NAD + CoA + Acetaldehyde ⇌ H+ + NADH + Acetyl-CoA | cytosol | 1.2.1.10 | Rectum_out_p_ctg_gfa_seq_fa_len_circular_1407756_1405198 | -
Glycerol:NAD+ oxidoreductase | NAD + Glycerol ⇌ H+ + NADH + D-Glyceraldehyde | cytosol | 1.1.1.1 | Rectum_out_p_ctg_gfa_seq_fa_len_circular_1407801_1405201 or Rectum_out_p_ctg_gfa_seq_fa_len_circular_931177_930437 | -
butanal:NAD+ oxidoreductase (CoA-acylating) | NAD + CoA + Butanal ⇌ H+ + NADH + Butyryl-CoA | cytosol | 1.2.1.57 | Rectum_out_p_ctg_gfa_seq_fa_len_circular_1407801_1405201 | -
Retinol:NAD+ oxidoreductase | NAD + Retinol ⇌ H+ + NADH + Retinal | cytosol | 1.1.1.1 | Rectum_out_p_ctg_gfa_seq_fa_len_circular_1407801_1405201 | -
Propane-1,3-diol:NAD+ 1-oxidoreductase | H+ + NADH + Propanal ⇌ NAD + Optal | cytosol | 1.1.1.1 | Rectum_out_p_ctg_gfa_seq_fa_len_circular_1407801_1405201 or Rectum_out_p_ctg_gfa_seq_fa_len_circular_597588_598745 | -
Phenylethylalcohol:NAD+ oxidoreductase | NAD + 2-phenylethanol ⇌ H+ + NADH + alpha-Tolualdehyde | cytosol | 1.1.1.1 | Rectum_out_p_ctg_gfa_seq_fa_len_circular_1407801_1405201 | -
4-Hydroxyphenylethanol:NAD+ oxidoreductase | NAD + Tyrosol ⇌ H+ + NADH + 4-Hydroxyphenylacetaldehyde | cytosol | 1.1.1.1 | Rectum_out_p_ctg_gfa_seq_fa_len_circular_1407801_1405201 | -
rxn03282 | NAD + 5beta-Cholestane-3alpha,7alpha,26-triol ⇌ H+ + NADH + 3alpha,7alpha-Dihydroxy-5beta-cholestan-26-al | cytosol | 1.1.1.1 | Rectum_out_p_ctg_gfa_seq_fa_len_circular_1407801_1405201 | -
3,4-Dihydroxyphenylethyleneglycol:NAD+ oxidoreductase | NAD + 3,4-Dihydroxyphenylethyleneglycol ⇌ H+ + NADH + 3,4-Dihydroxymandelaldehyde | cytosol | 1.1.1.1 | Rectum_out_p_ctg_gfa_seq_fa_len_circular_1407801_1405201 | -
3-Methylbutanol:NAD(P) oxidoreductase | NAD + Isoamyl alcohol ⇌ H+ + NADH + 3-Methylbutanal | cytosol | 1.1.1.1 | Rectum_out_p_ctg_gfa_seq_fa_len_circular_1407801_1405201 | -
1-hydroxymethylnaphthalene:NAD+ oxidoreductase | NAD + 1-Naphthalenemethanol ⇌ H+ + NADH + 1-Naphthaldehyde | cytosol | 1.1.1.1 | Rectum_out_p_ctg_gfa_seq_fa_len_circular_1407801_1405201 | -
(2-naphthyl)methanol:NAD+ oxidoreductase | NAD + (2-Naphthyl)methanol ⇌ H+ + NADH + 2-Naphthaldehyde | cytosol | 1.1.1.1 | Rectum_out_p_ctg_gfa_seq_fa_len_circular_1407801_1405201 | -
Trichloroethanol:NAD+ oxidoreductase | H+ + NADH + Chloral hydrate → H2O + NAD + Trichloroethanol | cytosol | 1.1.1.1 | Rectum_out_p_ctg_gfa_seq_fa_len_circular_1407801_1405201 | -
alcophosphamide:NAD+ oxidoreductase | H+ + NADH + Aldophosphamide ⇌ NAD + Alcophosphamide | cytosol | 1.1.1.1 | Rectum_out_p_ctg_gfa_seq_fa_len_circular_1407801_1405201 | -
2-phenyl-1,3-propanediol monocarbamate:NAD+ oxidoreductase | NAD + 2-Phenyl-1,3-propanediol monocarbamate ⇌ H+ + NADH + 3-Carbamoyl-2-phenylpropionaldehyde | cytosol | 1.1.1.1 | Rectum_out_p_ctg_gfa_seq_fa_len_circular_1407801_1405201 | -
4-hydroxy-5-phenyltetrahydro-1,3-oxazin-2-one:NAD+ oxidoreductase | NAD + 4-Hydroxy-5-phenyltetrahydro-1,3-oxazin-2-one ⇌ H+ + NADH + 5-Phenyl-1,3-oxazinane-2,4-dione | cytosol | 1.1.1.1 | Rectum_out_p_ctg_gfa_seq_fa_len_circular_1407801_1405201 | -
trans-3-Chloro-2-propene-1-ol:NAD+ oxidoreductase | NAD + trans-3-Chloro-2-propene-1-ol ⇌ H+ + NADH + 3-Chloroallyl aldehyde | cytosol | 1.1.1.1 | Rectum_out_p_ctg_gfa_seq_fa_len_circular_1407801_1405201 | -
cis-3-Chloro-2-propene-1-ol:NAD+ oxidoreductase | NAD + cis-3-Chloro-2-propene-1-ol ⇌ H+ + NADH + cis-3-Chloroallyl aldehyde | cytosol | 1.1.1.1 | Rectum_out_p_ctg_gfa_seq_fa_len_circular_1407801_1405201 | -

Genes: Rectum_out_p_ctg_gfa_seq_fa_len_circular_1407756_1405198, Rectum_out_p_ctg_gfa_seq_fa_len_circular_687720_688715, Rectum_out_p_ctg_gfa_seq_fa_len_circular_688730_689917, Rectum_out_p_ctg_gfa_seq_fa_len_circular_690067_691245, Rectum_out_p_ctg_gfa_seq_fa_len_circular_1407801_1405201, Rectum_out_p_ctg_gfa_seq_fa_len_circular_931177_930437, Rectum_out_p_ctg_gfa_seq_fa_len_circular_597588_598745

Subsystem: acetylene degradation